A KEGG organism pathway
Organism: Amycolatopsis mediterranei U32 (Prokaryotes > Bacteria > Actinomycetota > Amycolatopsis) (part 9 of 10)
Projected from a reference pathway through KEGG orthologs, so not all of it need apply to this organism.

## Further reactions
Biotinyl-5'-AMP <=> Holo-[carboxylase]. Biotinyl-5'-AMP + Apo-[carboxylase] <=> AMP + Holo-[carboxylase] (R05145, EC 6.3.4.15). Catalysed by BirA family transcriptional regulator, biotin operon repressor / biotin---[acetyl-CoA-carboxylase] ligase: birA.
(S)-Allantoin <=> (R)(-)-Allantoin (R03925, EC 5.1.99.3). Catalysed by allantoin racemase: AMED_6018.
Urea <=> Urea-1-carboxylate. ATP + Urea + HCO3- <=> ADP + Orthophosphate + Urea-1-carboxylate (R00774, EC 6.3.4.6). Catalysed by urea/guanidine carboxylase: AMED_2635.
Urea-1-carboxylate <=> CO2. Urea-1-carboxylate + H2O <=> 2 CO2 + 2 Ammonia (R00005, EC 3.5.1.54). Catalysed by allophanate hydrolase: amiE (AMED_2634).
Urea <=> HCO3-. Urea + 2 H2O <=> HCO3- + 2 Ammonia (R13420, EC 3.5.1.5). Catalysed by urease subunit alpha: ureC (AMED_8448); urease subunit beta: ureB (AMED_8449); urease subunit gamma: ureA (AMED_8450).
HCO3- <=> CO2. HCO3- + H+ <=> CO2 + H2O (R10092, EC 4.2.1.1). Catalysed by carbonic anhydrase: AMED_2215, AMED_2216, cynT (AMED_3600), cynT (AMED_8700).
ADP-glucose <=> alpha-Maltose 1-phosphate. ADP-glucose + D-Glucose 1-phosphate <=> ADP + alpha-Maltose 1-phosphate (R11530, EC 2.4.1.342). Catalysed by alpha-maltose-1-phosphate synthase: AMED_4464.
alpha-Maltose 1-phosphate <=> Amylose. alpha-Maltose 1-phosphate + Amylose(n) <=> Orthophosphate + Amylose(n+2) (R09994, EC 2.4.99.16). Catalysed by starch synthase (maltosyl-transferring): AMED_2596.
Starch <=> alpha-D-Glucose. Starch + H2O <=> D-Glucose + Starch (R01790, EC 3.2.1.3). Catalysed by glucoamylase: AMED_4591, AMED_8569.
Starch <=> Dextrin. Starch <=> Dextrin + Maltose (R02112, EC 3.2.1.1). Catalysed by maltose alpha-D-glucosyltransferase / alpha-amylase: AMED_2597.
Maltodextrin <=> Maltose. Maltodextrin + H2O <=> Maltose (R11262, EC 3.2.1.1). Catalysed by maltose alpha-D-glucosyltransferase / alpha-amylase: AMED_2597.
Maltose <=> D-Glucose. Maltose + H2O <=> 2 D-Glucose (R00028, EC 3.2.1.20). Catalysed by alpha-glucosidase: malZ.
Maltose <=> alpha,alpha-Trehalose (R01557, EC 5.4.99.16). Catalysed by maltose alpha-D-glucosyltransferase / alpha-amylase: AMED_2597.
Maltose <=> D-Glucose. Amylose + n D-Glucose <=> n Maltose (R05196, EC 2.4.1.25). Catalysed by 4-alpha-glucanotransferase: malQ.
Maltose <=> alpha-Maltose 1-phosphate. ATP + Maltose <=> ADP + alpha-Maltose 1-phosphate (R09945, EC 2.7.1.175). Catalysed by maltokinase: AMED_2598.
S-Adenosyl-L-homocysteine <=> S-Inosyl-L-homocysteine. S-Adenosyl-L-homocysteine + H2O <=> S-Inosyl-L-homocysteine + Ammonia (R00193, EC 3.5.4.28). Catalysed by 5-methylthioadenosine/S-adenosylhomocysteine deaminase: AMED_5293, AMED_9275.
4a-Hydroxytetrahydrobiopterin <=> Dihydrobiopterin. 4a-Hydroxytetrahydrobiopterin <=> Dihydrobiopterin + H2O (R04734, EC 4.2.1.96). Catalysed by 4a-hydroxytetrahydrobiopterin dehydratase: phhB (AMED_8043).
Tetrahydrobiopterin <=> 7,8-Dihydrobiopterin. Tetrahydrobiopterin + NADP+ <=> 7,8-Dihydrobiopterin + NADPH + H+ (R11765, EC 1.5.1.3). Catalysed by dihydrofolate reductase: folA.
Naringenin 7-O-beta-D-glucoside <=> Naringin. Naringin + H2O <=> Naringenin 7-O-beta-D-glucoside + beta-L-Rhamnose (R13064, EC 3.2.1.40). Catalysed by alpha-L-rhamnosidase: AMED_3663, AMED_5109, AMED_5769, AMED_5782.
Naringenin <=> Naringenin 7-O-beta-D-glucoside. Naringenin 7-O-beta-D-glucoside + H2O <=> Naringenin + beta-D-Glucose (R13081, EC 3.2.1.21). Catalysed by beta-glucosidase: AMED_0939, AMED_1295, bglX, AMED_4002, AMED_4348, AMED_7267, AMED_7574, AMED_8614; beta-glucosidase: bglB.
Tyramine <=> 4-Hydroxyphenylacetaldehyde. Tyramine + H2O + Oxygen <=> 4-Hydroxyphenylacetaldehyde + Ammonia + Hydrogen peroxide (R02382, EC 1.4.3.4). Catalysed by monoamine oxidase: AMED_3481.
L-2,4-Diaminobutanoate <=> 1,3-Diaminopropane. L-2,4-Diaminobutanoate <=> 1,3-Diaminopropane + CO2 (R07650, EC 4.1.1.86). Catalysed by L-2,4-diaminobutyrate decarboxylase: AMED_2692.
Ectoine <=> 5-Hydroxyectoine. Ectoine + 2-Oxoglutarate + Oxygen <=> 5-Hydroxyectoine + Succinate + CO2 (R08050, EC 1.14.11.55). Catalysed by ectoine hydroxylase: ectD (AMED_8594).
(S)-4-Hydroxymandelonitrile <=> Dhurrin. Dhurrin + H2O <=> (S)-4-Hydroxymandelonitrile + beta-D-Glucose (R10035, EC 3.2.1.21). Catalysed by beta-glucosidase: AMED_0939, AMED_1295, bglX, AMED_4002, AMED_4348, AMED_7267, AMED_7574, AMED_8614; beta-glucosidase: bglB.
Sphinganine 1-phosphate <=> Ethanolamine phosphate. Sphinganine 1-phosphate <=> Ethanolamine phosphate + Hexadecanal (R02464, EC 4.1.2.27). Catalysed by sphinganine-1-phosphate aldolase: AMED_5012.
N-Acylsphingosine <=> Glucosylceramide. Glucosylceramide + H2O <=> D-Glucose + N-Acylsphingosine (R01498, EC 3.2.1.45). Catalysed by glucosylceramidase: srfJ (AMED_8379).
Galactosylceramide <=> GM4. Galactosylceramide + N-Acetylneuraminate <=> GM4 + H2O (R04018, EC 3.2.1.18). Catalysed by sialidase-1: neu (AMED_4157).
Reduced FMN <=> FMN. Reduced FMN + NADP+ <=> FMN + NADPH + H+ (R05706, EC 1.5.1.38). Catalysed by FMN reductase: AMED_1301, AMED_8872.
Reduced FMN <=> Dimethylbenzimidazole. Reduced FMN + Oxygen <=> Dimethylbenzimidazole + D-Erythrose 4-phosphate + H2O (R09083, EC 1.13.11.79). Catalysed by 5,6-dimethylbenzimidazole synthase: AMED_7059.
L-Ribulose 5-phosphate <=> L-Ribulose. ATP + L-Ribulose <=> ADP + L-Ribulose 5-phosphate (R02439, EC 2.7.1.16). Catalysed by L-ribulokinase: araB.
Formaldehyde <=> Formate. Formaldehyde + NAD+ + H2O <=> Formate + NADH + H+ (R00604, EC 1.2.1.46). Catalysed by glutathione-independent formaldehyde dehydrogenase: AMED_6561.
5,6,7,8-Tetrahydromethanopterin + Formaldehyde <=> 5,10-Methylenetetrahydromethanopterin. 5,6,7,8-Tetrahydromethanopterin + Formaldehyde <=> 5,10-Methylenetetrahydromethanopterin + H2O (R08058, EC 4.2.1.147). Catalysed by 5,6,7,8-tetrahydromethanopterin hydro-lyase: AMED_6210.
D-Galacturonate <=> D-Galactaro-1,5-lactone. D-Galacturonate + NAD+ <=> D-Galactaro-1,5-lactone + NADH + H+ (R10841, EC 1.1.1.203). Catalysed by uronate dehydrogenase: AMED_5977, AMED_6201.
dTDP-3-amino-2,3,6-trideoxy-C-methyl-D-erythro-hexopyranos-4-ulose <=> dTDP-L-4-oxovancosamine (R06628, EC 5.1.3.-). Catalysed by 5-epimerase: rfbC.
Dopamine <=> 3,4-Dihydroxyphenylacetaldehyde. Dopamine + H2O + Oxygen <=> 3,4-Dihydroxyphenylacetaldehyde + Ammonia + Hydrogen peroxide (R04300, EC 1.4.3.4). Catalysed by monoamine oxidase: AMED_3481.
Dopamine <=> 3-Methoxytyramine. S-Adenosyl-L-methionine + Dopamine <=> S-Adenosyl-L-homocysteine + 3-Methoxytyramine (R04301, EC 2.1.1.6). Catalysed by catechol O-methyltransferase: AMED_1823.
3-Methoxytyramine <=> 3-Methoxy-4-hydroxyphenylacetaldehyde. 3-Methoxytyramine + H2O + Oxygen <=> 3-Methoxy-4-hydroxyphenylacetaldehyde + Hydrogen peroxide + Ammonia (R04890, EC 1.4.3.4). Catalysed by monoamine oxidase: AMED_3481.
Homovanillate <=> 3,4-Dihydroxyphenylacetate. S-Adenosyl-L-methionine + 3,4-Dihydroxyphenylacetate <=> S-Adenosyl-L-homocysteine + Homovanillate (R03304, EC 2.1.1.6). Catalysed by catechol O-methyltransferase: AMED_1823.
5-Oxoproline <=> L-Glutamate. ATP + 5-Oxoproline + 2 H2O <=> ADP + Orthophosphate + L-Glutamate (R00251, EC 3.5.2.9). Catalysed by 5-oxoprolinase (ATP-hydrolysing) subunit A: AMED_8384.
Propanoate <=> Propanoyl-CoA. ATP + Propanoate + CoA <=> ADP + Orthophosphate + Propanoyl-CoA (R00920, EC 6.2.1.13). Catalysed by acetate---CoA ligase (ADP-forming): bioW.
Propanoate <=> Propanoyl-CoA. ATP + Propanoate + CoA <=> AMP + Diphosphate + Propanoyl-CoA (R00925, EC 6.2.1.1, 6.2.1.17). Catalysed by acetyl-CoA synthetase: acs; propionyl-CoA synthetase: prpE (AMED_8264).
Propanoate <=> Propanoyl phosphate. ATP + Propanoate <=> ADP + Propanoyl phosphate (R01353, EC 2.7.2.1). Catalysed by acetate kinase: ackA.
D-Galactosamine 6-phosphate <=> D-Tagatose 6-phosphate. D-Galactosamine 6-phosphate + H2O <=> D-Tagatose 6-phosphate + Ammonia (R08365, EC 3.5.99.-). Catalysed by D-galactosamine 6-phosphate deaminase/isomerase: agaS (AMED_3919).
D-Tagatose 6-phosphate <=> D-Tagatose 1,6-bisphosphate. D-Tagatose 6-phosphate + ATP <=> D-Tagatose 1,6-bisphosphate + ADP (R03236, EC 2.7.1.11). Catalysed by ATP-dependent phosphofructokinase / diphosphate-dependent phosphofructokinase: pfk.
myo-Inositol 4-phosphate <=> myo-Inositol. myo-Inositol 4-phosphate + H2O <=> myo-Inositol + Orthophosphate (R01186, EC 3.1.3.25). Catalysed by myo-inositol-1(or 4)-monophosphatase: suhB.
Glycerone <=> Glycerone phosphate. Phosphoenolpyruvate + Glycerone <=> Pyruvate + Glycerone phosphate (R01012, EC 2.7.1.121). Catalysed by phosphoenolpyruvate---glycerone phosphotransferase subunit DhaK: dhaK (AMED_7748); phosphoenolpyruvate---glycerone phosphotransferase subunit DhaL: AMED_7747; phosphoenolpyruvate---glycerone phosphotransferase subunit DhaM: dhaM (AMED_7746).
4-Aminobutyraldehyde <=> 4-Aminobutanoate. 4-Aminobutyraldehyde + NADP+ + H2O <=> 4-Aminobutanoate + NADPH + H+ (R01986, EC 1.2.1.3). Catalysed by aldehyde dehydrogenase (NAD+): AMED_0881, AMED_1401, AMED_3833, AMED_7134, AMED_7209.
4-Aminobutyraldehyde <=> 4-Aminobutanoate. 4-Aminobutyraldehyde + NAD+ + H2O <=> 4-Aminobutanoate + NADH + H+ (R02549, EC 1.2.1.3). Catalysed by aldehyde dehydrogenase (NAD+): AMED_0881, AMED_1401, AMED_3833, AMED_7134, AMED_7209.
Putrescine <=> N-Acetylputrescine. Acetyl-CoA + Putrescine <=> CoA + N-Acetylputrescine (R01154, EC 2.3.1.57). Catalysed by diamine N-acetyltransferase: speG (AMED_2171).
L-Noradrenaline <=> 3,4-Dihydroxymandelaldehyde. L-Noradrenaline + H2O + Oxygen <=> 3,4-Dihydroxymandelaldehyde + Ammonia + Hydrogen peroxide (R02532, EC 1.4.3.4). Catalysed by monoamine oxidase: AMED_3481.
3,4-Dihydroxymandelaldehyde <=> L-Adrenaline. L-Adrenaline + H2O + Oxygen <=> 3,4-Dihydroxymandelaldehyde + Methylamine + Hydrogen peroxide (R02919, EC 1.4.3.4). Catalysed by monoamine oxidase: AMED_3481.
L-Adrenaline <=> L-Metanephrine. S-Adenosyl-L-methionine + L-Adrenaline <=> S-Adenosyl-L-homocysteine + L-Metanephrine (R02920, EC 2.1.1.6). Catalysed by catechol O-methyltransferase: AMED_1823.
L-Metanephrine <=> 3-Methoxy-4-hydroxyphenylglycolaldehyde. L-Metanephrine + H2O + Oxygen <=> 3-Methoxy-4-hydroxyphenylglycolaldehyde + Hydrogen peroxide + Methylamine (R04894, EC 1.4.3.4). Catalysed by monoamine oxidase: AMED_3481.
3,4-Dihydroxymandelaldehyde <=> 3,4-Dihydroxyphenylethyleneglycol. 3,4-Dihydroxyphenylethyleneglycol + NAD+ <=> 3,4-Dihydroxymandelaldehyde + NADH + H+ (R04880, EC 1.1.1.1). Catalysed by alcohol dehydrogenase: adh; alcohol dehydrogenase, propanol-preferring: adh.
3,4-Dihydroxyphenylethyleneglycol <=> 3-Methoxy-4-hydroxyphenylethyleneglycol. S-Adenosyl-L-methionine + 3,4-Dihydroxyphenylethyleneglycol <=> S-Adenosyl-L-homocysteine + 3-Methoxy-4-hydroxyphenylethyleneglycol (R04881, EC 2.1.1.6). Catalysed by catechol O-methyltransferase: AMED_1823.
3,4-Dihydroxymandelate <=> 3-Methoxy-4-hydroxymandelate. S-Adenosyl-L-methionine + 3,4-Dihydroxymandelate <=> S-Adenosyl-L-homocysteine + 3-Methoxy-4-hydroxymandelate (R04887, EC 2.1.1.6). Catalysed by catechol O-methyltransferase: AMED_1823.
L-Noradrenaline <=> L-Normetanephrine. S-Adenosyl-L-methionine + L-Noradrenaline <=> S-Adenosyl-L-homocysteine + L-Normetanephrine (R02534, EC 2.1.1.6). Catalysed by catechol O-methyltransferase: AMED_1823.
L-Normetanephrine <=> 3-Methoxy-4-hydroxyphenylglycolaldehyde. L-Normetanephrine + H2O + Oxygen <=> 3-Methoxy-4-hydroxyphenylglycolaldehyde + Ammonia + Hydrogen peroxide (R04893, EC 1.4.3.4). Catalysed by monoamine oxidase: AMED_3481.
Creatinine <=> Creatine. Creatinine + H2O <=> Creatine (R01884, EC 3.5.2.10). Catalysed by creatinine amidohydrolase: AMED_1992, AMED_6967, AMED_8346.
Creatinine <=> N-Methylhydantoin. Creatinine + H2O <=> N-Methylhydantoin + Ammonia (R02922, EC 3.5.4.21). Catalysed by cytosine/creatinine deaminase: codA; cytosine/creatinine deaminase: codA.
N-Methylhydantoin <=> N-Carbamoylsarcosine. ATP + N-Methylhydantoin + 2 H2O <=> ADP + Orthophosphate + N-Carbamoylsarcosine (R03187, EC 3.5.2.14). Catalysed by N-methylhydantoinase A: AMED_7859; N-methylhydantoinase B: AMED_7858.
L-Glutamate 5-semialdehyde <=> L-Glutamate. L-Glutamate 5-semialdehyde + NAD+ + H2O <=> L-Glutamate + NADH + H+ (R00245, EC 1.2.1.88). Catalysed by 1-pyrroline-5-carboxylate dehydrogenase: putA.
D-Galactose <=> D-Tagatose (R13545, EC 5.3.1.4). Catalysed by L-arabinose isomerase: araA.
UDP-L-arabinose <=> UDP-L-arabinofuranose (R09009, EC 5.4.99.9). Catalysed by UDP-galactopyranose mutase: glf.
Arabinan <=> L-Arabinose. Arabinan + H2O <=> Arabinan + L-Arabinose (R01762, EC 3.2.1.55). Catalysed by alpha-L-arabinofuranosidase: abfA (AMED_7484); arabinoxylan arabinofuranohydrolase: AMED_3286; non-reducing end alpha-L-arabinofuranosidase: abfA (AMED_1706), abfA (AMED_3066), abfA (AMED_3292), abfA (AMED_3530), abfA (AMED_3531), abfA (AMED_3994).
Lactose <=> alpha-D-Glucose + D-Galactose. Lactose + H2O <=> alpha-D-Glucose + D-Galactose (R01678, EC 3.2.1.23). Catalysed by beta-galactosidase: lacZ (AMED_3130), lacZ (AMED_4537), lacZ (AMED_4597), lacZ (AMED_5714), lacZ (AMED_7827).
Raffinose <=> Sucrose. Raffinose + H2O <=> D-Galactose + Sucrose (R01103, EC 3.2.1.22). Catalysed by alpha-galactosidase: galA (AMED_3913); alpha-galactosidase: galA (AMED_0853), galA (AMED_1747), galA (AMED_1851), galA (AMED_1923), galA (AMED_3645), galA (AMED_3750), galA (AMED_5042), galA (AMED_6804), galA (AMED_7386), galA (AMED_8989).
Melibiose <=> D-Glucose. Melibiose + H2O <=> D-Galactose + D-Glucose (R01101, EC 3.2.1.22). Catalysed by alpha-galactosidase: galA; alpha-galactosidase: galA.
D-Gal alpha 1->6D-Gal alpha 1->6D-Glucose <=> D-Galactose. D-Gal alpha 1->6D-Gal alpha 1->6D-Glucose + H2O <=> D-Galactose + Melibiose (R05549, EC 3.2.1.22). Catalysed by alpha-galactosidase: galA; alpha-galactosidase: galA.
Raffinose <=> Stachyose. Stachyose + H2O <=> Raffinose + D-Galactose (R03634, EC 3.2.1.22). Catalysed by alpha-galactosidase: galA; alpha-galactosidase: galA.
sn-Glycerol 3-phosphate <=> Glycerol. sn-Glycerol 3-phosphate + H2O <=> Glycerol + Orthophosphate (R00841, EC 3.1.3.21). Catalysed by glycerol-1-phosphatase: AMED_6030.
sn-Glycerol 3-phosphate <=> Glycerone phosphate. sn-Glycerol 3-phosphate + NAD+ <=> Glycerone phosphate + NADH + H+ (R00842, EC 1.1.1.94). Catalysed by glycerol-3-phosphate dehydrogenase (NAD(P)+): gpsA (AMED_1731).
sn-Glycerol 3-phosphate <=> Glycerone phosphate. sn-Glycerol 3-phosphate + NADP+ <=> Glycerone phosphate + NADPH + H+ (R00844, EC 1.1.1.94). Catalysed by glycerol-3-phosphate dehydrogenase (NAD(P)+): gpsA.
sn-Glycerol 3-phosphate <=> Glycerol. ATP + Glycerol <=> ADP + sn-Glycerol 3-phosphate (R00847, EC 2.7.1.30). Catalysed by glycerol kinase: glpK (AMED_0925), glpK (AMED_4411), glpK (AMED_4414).
sn-Glycerol 3-phosphate <=> Glycerone phosphate. sn-Glycerol 3-phosphate + FAD <=> Glycerone phosphate + FADH2 (R00848, EC 1.1.5.3). Catalysed by glycerol-3-phosphate dehydrogenase: glpA (AMED_0927), glpA (AMED_4415), glpA (AMED_8419).
Acylglycerone phosphate <=> O-Alkylglycerone phosphate. Acylglycerone phosphate + Long-chain alcohol <=> O-Alkylglycerone phosphate + Long-chain acid anion (R04311, EC 2.5.1.26). Catalysed by alkyldihydroxyacetonephosphate synthase: AMED_8417.
1,2-Diacyl-sn-glycerol <=> Phosphatidate. ATP + 1,2-Diacyl-sn-glycerol <=> ADP + Phosphatidate (R02240, EC 2.7.1.107). Catalysed by diacylglycerol kinase (ATP): AMED_4880.
N-Acetyl-D-glucosamine 6-phosphate <=> D-Glucosamine 6-phosphate. N-Acetyl-D-glucosamine 6-phosphate + H2O <=> D-Glucosamine 6-phosphate + Acetate (R02059, EC 3.5.1.25). Catalysed by N-acetylglucosamine-6-phosphate deacetylase: nagA (AMED_9120).
N-Acetyl-D-glucosamine 6-phosphate <=> N-Acetylmuramic acid 6-phosphate. (R)-Lactate + N-Acetyl-D-glucosamine 6-phosphate <=> N-Acetylmuramic acid 6-phosphate + H2O (R08555, EC 4.2.1.126). Catalysed by N-acetylmuramic acid 6-phosphate etherase: murQ (AMED_8812).
cis-4-Hydroxy-D-proline <=> 1-Pyrroline-4-hydroxy-2-carboxylate. cis-4-Hydroxy-D-proline + Oxygen <=> 1-Pyrroline-4-hydroxy-2-carboxylate + Hydrogen peroxide (R04221, EC 1.4.3.3). Catalysed by D-amino-acid oxidase: AMED_2680.
1-Aminocyclopropane-1-carboxylate <=> 2-Oxobutanoate. 1-Aminocyclopropane-1-carboxylate + H2O <=> 2-Oxobutanoate + Ammonia (R00997, EC 3.5.99.7). Catalysed by 1-aminocyclopropane-1-carboxylate deaminase: AMED_6059.
Phytic acid <=> D-myo-Inositol 1,2,4,5,6-pentakisphosphate. Phytic acid + H2O <=> D-myo-Inositol 1,2,4,5,6-pentakisphosphate + Orthophosphate (R03371, EC 3.1.3.8). Catalysed by 3-phytase: AMED_2281.
Lactosylceramide <=> Globotriaosylceramide. H2O + Globotriaosylceramide <=> D-Galactose + Lactosylceramide (R05961, EC 3.2.1.22). Catalysed by alpha-galactosidase: galA; alpha-galactosidase: galA.
Globotriaosylceramide <=> Globoside. H2O + Globoside <=> N-Acetyl-D-galactosamine + Globotriaosylceramide (R05963, EC 3.2.1.52). Catalysed by hexosaminidase: nagZ, AMED_5066, AMED_6070, AMED_6675, AMED_8265.
GM3 <=> GM2. GM2 + H2O <=> GM3 + N-Acetyl-D-galactosamine (R06004, EC 3.2.1.52). Catalysed by hexosaminidase: nagZ, AMED_5066, AMED_6070, AMED_6675, AMED_8265.
Pectate <=> 4-(4-Deoxy-alpha-D-gluc-4-enuronosyl)-D-galacturonate. Pectate <=> 4-(4-Deoxy-alpha-D-gluc-4-enuronosyl)-D-galacturonate + Pectate (R02361, EC 4.2.2.2). Catalysed by pectate lyase: pel (AMED_4436); pectate lyase: pel (AMED_4437).
CDP-diacylglycerol <=> Phosphatidylglycerophosphate. CDP-diacylglycerol + sn-Glycerol 3-phosphate <=> CMP + Phosphatidylglycerophosphate (R01801, EC 2.7.8.5). Catalysed by CDP-diacylglycerol---glycerol-3-phosphate 3-phosphatidyltransferase: pgsA (AMED_6283).
CDP-diacylglycerol + Phosphatidylglycerol <=> Cardiolipin. Phosphatidylglycerol + CDP-diacylglycerol <=> Cardiolipin + CMP (R02030, EC 2.7.8.41). Catalysed by cardiolipin synthase (CMP-forming): pgsA (AMED_4992).
D-Glucose 6-phosphate <=> D-Glucose. ATP + D-Glucose <=> ADP + D-Glucose 6-phosphate (R00299, EC 2.7.1.2). Catalysed by glucokinase: glk.
D-Glucose 6-phosphate <=> D-Fructose 6-phosphate (R00771, EC 5.3.1.9). Catalysed by glucose-6-phosphate isomerase: pgi.
D-Glucose 6-phosphate <=> 1D-myo-Inositol 3-phosphate (R07324, EC 5.5.1.4). Catalysed by myo-inositol-1-phosphate synthase: AMED_9284.
D-Ornithine <=> 5-Amino-2-oxopentanoic acid. D-Ornithine + H2O + Oxygen <=> 5-Amino-2-oxopentanoic acid + Ammonia + Hydrogen peroxide (R02457, EC 1.4.3.3). Catalysed by D-amino-acid oxidase: AMED_2680.
D-Ornithine <=> D-Arginine. D-Arginine + H2O <=> D-Ornithine + Urea (R02458, EC 3.5.3.10). Catalysed by guanidinobutyrase / D-arginase: speB (AMED_2622).
Lactosylceramide <=> Glucosylceramide. Lactosylceramide + H2O <=> Glucosylceramide + D-Galactose (R03355, EC 3.2.1.23). Catalysed by beta-galactosidase: lacZ.
Lactosylceramide sulfate <=> Gangliotriaosylceramide-II3 sulfate. Gangliotriaosylceramide-II3 sulfate + H2O <=> Lactosylceramide sulfate + N-Acetyl-D-galactosamine (R12963, EC 3.2.1.52). Catalysed by hexosaminidase: nagZ, AMED_5066, AMED_6070, AMED_6675, AMED_8265.
Glutathione <=> Cys-Gly. Glutathione + H2O <=> Cys-Gly + L-Glutamate (R00494, EC 3.4.19.13). Catalysed by gamma-glutamyltranspeptidase / glutathione hydrolase: ggt (AMED_0106), ggt (AMED_2763), AMED_5529.
Cys-Gly <=> Glycine + L-Cysteine. Cys-Gly + H2O <=> L-Cysteine + Glycine (R00899, EC 3.4.11.1, 3.4.11.2). Catalysed by leucyl aminopeptidase: pepA (AMED_1062), pepA (AMED_2175); aminopeptidase N: pepN (AMED_6815).
Glutathione <=> (5-L-Glutamyl)-L-amino acid. Glutathione + L-Amino acid <=> Cys-Gly + (5-L-Glutamyl)-L-amino acid (R01262, EC 2.3.2.2). Catalysed by gamma-glutamyltranspeptidase / glutathione hydrolase: ggt, AMED_5529.
R-S-Glutathione <=> R-S-Cysteinylglycine. R-S-Glutathione + H2O <=> R-S-Cysteinylglycine + L-Glutamate (R03916, EC 2.3.2.2). Catalysed by gamma-glutamyltranspeptidase / glutathione hydrolase: ggt, AMED_5529.
R-S-Cysteinylglycine <=> S-Substituted L-cysteine. R-S-Cysteinylglycine + H2O <=> S-Substituted L-cysteine + Glycine (R04951, EC 3.4.11.1, 3.4.11.2). Catalysed by leucyl aminopeptidase: pepA; aminopeptidase N: pepN.
Glutathione disulfide <=> Glutathione. Hydrogen peroxide + 2 Glutathione <=> Glutathione disulfide + 2 H2O (R00274, EC 1.11.1.9). Catalysed by glutathione peroxidase: AMED_1648.
L-Fuculose 1-phosphate <=> Glycerone phosphate. L-Fuculose 1-phosphate <=> Glycerone phosphate + (S)-Lactaldehyde (R02262, EC 4.1.2.17). Catalysed by L-fuculose-phosphate aldolase: fucA.
L-Fucose <=> L-Fucono-1,5-lactone. L-Fucose + NAD+ <=> L-Fucono-1,5-lactone + NADH + H+ (R08926, EC 1.1.1.122). Catalysed by D-threo-aldose 1-dehydrogenase: AMED_1841, AMED_3092.
L-Fucono-1,5-lactone <=> L-Fuconate. L-Fucono-1,5-lactone + H2O <=> L-Fuconate (R10689, EC 3.1.1.120). Catalysed by L-fucono-1,5-lactonase: AMED_1842, AMED_3085.
Nitroalkane <=> Nitrite. Ethylnitronate + Oxygen + Reduced FMN <=> Acetaldehyde + Nitrite + FMN + H2O (R00025, EC 1.13.12.16). Catalysed by nitronate monooxygenase: AMED_6673.
Peptide <=> L-Proline. Peptide + H2O <=> L-Proline + Peptide (R00135, EC 3.4.11.5). Catalysed by proline iminopeptidase: pip (AMED_1206), pip (AMED_4967).
(R)-Malate <=> Pyruvate. (R)-Malate + NAD+ <=> Pyruvate + CO2 + NADH + H+ (R00215, EC 1.1.1.83). Catalysed by tartrate dehydrogenase/decarboxylase / D-malate dehydrogenase: ttuC (AMED_7876).
4-Hydroxy-2-oxoglutarate <=> Glyoxylate. 4-Hydroxy-2-oxoglutarate <=> Pyruvate + Glyoxylate (R00470, EC 4.1.3.42). Catalysed by 2-dehydro-3-deoxyphosphogluconate aldolase / (4S)-4-hydroxy-2-oxoglutarate aldolase: eda.
L-Asparagine <=> L-Aspartate. L-Asparagine + H2O <=> L-Aspartate + Ammonia (R00485, EC 3.5.1.1). Catalysed by L-asparaginase: ansA (AMED_1733).
L-Asparagine <=> L-Aspartate. ATP + L-Aspartate + L-Glutamine + H2O <=> AMP + Diphosphate + L-Asparagine + L-Glutamate (R00578, EC 6.3.5.4). Catalysed by asparagine synthase (glutamine-hydrolysing): asnB (AMED_0551), asnB (AMED_1891), asnB (AMED_2192), asnB (AMED_6923).
ITP <=> IMP. ITP + H2O <=> IMP + Diphosphate (R00720, EC 3.6.1.66). Catalysed by XTP/dITP diphosphohydrolase: AMED_7703.
ITP <=> IDP. ATP + IDP <=> ADP + ITP (R00722, EC 2.7.4.6). Catalysed by nucleoside-diphosphate kinase: ndk.
Ethanol <=> Acetaldehyde. Ethanol + NADP+ <=> Acetaldehyde + NADPH + H+ (R00746, EC 1.1.1.2). Catalysed by alcohol dehydrogenase (NADP+): adh (AMED_0444), adh (AMED_3996).
Ethanol <=> Acetaldehyde. Ethanol + NAD+ <=> Acetaldehyde + NADH + H+ (R00754, EC 1.1.1.1). Catalysed by alcohol dehydrogenase: adh; alcohol dehydrogenase, propanol-preferring: adh.
Dolichyl phosphate D-mannose <=> GDP-mannose + Dolichyl phosphate. GDP-mannose + Dolichyl phosphate <=> GDP + Dolichyl phosphate D-mannose (R01009, EC 2.4.1.83). Catalysed by dolichol-phosphate mannosyltransferase: AMED_4732.
D-Ribose <=> D-Ribose 5-phosphate. ATP + D-Ribose <=> ADP + D-Ribose 5-phosphate (R01051, EC 2.7.1.15). Catalysed by ribokinase: rbsK (AMED_4190), rbsK (AMED_9092), rbsK (AMED_9318).
Butanal <=> Butanoyl-CoA. Butanal + CoA + NAD+ <=> Butanoyl-CoA + NADH + H+ (R01172, EC 1.2.1.10). Catalysed by acetaldehyde dehydrogenase: mhpF.
O-Acetyl-L-homoserine <=> L-Homocysteine. O-Acetyl-L-homoserine + Hydrogen sulfide <=> L-Homocysteine + Acetate (R01287, EC 2.5.1.49). Catalysed by O-acetylhomoserine (thiol)-lyase: metY.
5-Methylcytosine <=> Thymine. 5-Methylcytosine + H2O <=> Thymine + Ammonia (R01411, EC 3.5.4.1). Catalysed by cytosine/creatinine deaminase: codA; cytosine/creatinine deaminase: codA.
1,4-beta-D-Xylan <=> D-Xylose. D-Xylose + 1,4-beta-D-Xylan <=> 1,4-beta-D-Xylan + H2O (R01433, EC 3.2.1.37). Catalysed by xylan 1,4-beta-xylosidase: AMED_6414.
D-Xylonate <=> 2-Dehydro-3-deoxy-D-xylonate. D-Xylonate <=> 2-Dehydro-3-deoxy-D-xylonate + H2O (R02429, EC 4.2.1.82). Catalysed by xylonate dehydratase: ilvD (AMED_5199).
2-Dehydro-3-deoxy-D-xylonate <=> 2,5-Dioxopentanoate. 2-Dehydro-3-deoxy-D-xylonate <=> 2,5-Dioxopentanoate + H2O (R09186, EC 4.2.1.141). Catalysed by 2-dehydro-3-deoxy-D-arabinonate dehydratase: AMED_6194.
D-Xylose <=> D-Xylulose (R01432, EC 5.3.1.5). Catalysed by xylose isomerase: xylA.
D-Xylose <=> Xylitol. Xylitol + Oxygen <=> D-Xylose + Hydrogen peroxide (R07152, EC 1.1.3.41). Catalysed by alditol oxidase: AMED_4426.
Cob(I)alamin <=> Cobamide coenzyme. ATP + Cob(I)alamin <=> Triphosphate + Cobamide coenzyme (R01492, EC 2.5.1.17). Catalysed by cob(I)alamin adenosyltransferase: AMED_7771; cob(I)alamin adenosyltransferase: cobO.
Deoxycytidine <=> dCMP. dCMP + H2O <=> Deoxycytidine + Orthophosphate (R01664, EC 3.1.3.5). Catalysed by 5'-nucleotidase: AMED_9190; 5'-nucleotidase: nagD; 5'/3'-nucleotidase: surE.
Pyridoxal <=> Pyridoxine. Pyridoxine + NADP+ <=> Pyridoxal + NADPH + H+ (R01708, EC 1.1.1.65). Catalysed by pyridoxine 4-dehydrogenase: AMED_0458, AMED_1628, AMED_3077, AMED_6634, AMED_7880, AMED_8126.
Pyridoxal <=> Pyridoxamine. Pyridoxamine + H2O + Oxygen <=> Pyridoxal + Ammonia + Hydrogen peroxide (R01710, EC 1.4.3.5). Catalysed by pyridoxamine 5'-phosphate oxidase: pdxH.
Pyridoxal <=> Pyridoxine. Pyridoxine + Oxygen <=> Pyridoxal + Hydrogen peroxide (R01711, EC 1.4.3.5). Catalysed by pyridoxamine 5'-phosphate oxidase: pdxH.
(R)-S-Lactoylglutathione <=> (R)-Lactate. (R)-S-Lactoylglutathione + H2O <=> Glutathione + (R)-Lactate (R01736, EC 3.1.2.6). Catalysed by hydroxyacylglutathione hydrolase: AMED_5283.
O-Acetyl-L-homoserine <=> L-Homoserine. Acetyl-CoA + L-Homoserine <=> CoA + O-Acetyl-L-homoserine (R01776, EC 2.3.1.31). Catalysed by homoserine O-acetyltransferase/O-succinyltransferase: metX.
Quinate <=> 3-Dehydroquinate. Quinate + NAD+ <=> 3-Dehydroquinate + NADH + H+ (R01872, EC 1.1.1.24). Catalysed by quinate/shikimate dehydrogenase (NAD+): aroE.
D-Glucosamine <=> D-Glucosaminide. D-Glucosamine + D-Glucosaminide <=> D-Glucosaminide + H2O (R01966, EC 3.2.1.165). Catalysed by exo-1,4-beta-D-glucosaminidase: AMED_3420, AMED_5067, AMED_6094.
O-Acetyl-L-homoserine <=> L-Homocysteine. O-Acetyl-L-homoserine + Thiosulfate + Thioredoxin + H+ <=> L-Homocysteine + Sulfite + Thioredoxin disulfide + Acetate (R02026). Catalysed by cystathionine gamma-synthase: metB; O-acetylhomoserine (thiol)-lyase: metY.
Imidazole-4-acetaldehyde <=> Imidazole-4-acetate. Imidazole-4-acetaldehyde + NAD+ + H2O <=> Imidazole-4-acetate + NADH + H+ (R04065, EC 1.2.1.3). Catalysed by aldehyde dehydrogenase (NAD+): AMED_0881, AMED_1401, AMED_3833, AMED_7134, AMED_7209.
N-Methylhistamine <=> Methylimidazole acetaldehyde. N-Methylhistamine + H2O + Oxygen <=> Methylimidazole acetaldehyde + Ammonia + Hydrogen peroxide (R04674, EC 1.4.3.4). Catalysed by monoamine oxidase: AMED_3481.
Nicotinamide-beta-riboside <=> Nicotinamide. Nicotinamide-beta-riboside + Orthophosphate <=> Nicotinamide + alpha-D-Ribose 1-phosphate (R02294, EC 2.4.2.1). Catalysed by purine-nucleoside phosphorylase: punA.
Nicotinamide-beta-riboside <=> Nicotinamide D-ribonucleotide. Nicotinamide D-ribonucleotide + H2O <=> Nicotinamide-beta-riboside + Orthophosphate (R02323, EC 3.1.3.5). Catalysed by 5'-nucleotidase: AMED_9190; 5'-nucleotidase: nagD; 5'/3'-nucleotidase: surE.
Nicotinamide D-ribonucleotide <=> NAD+. NAD+ + H2O <=> AMP + Nicotinamide D-ribonucleotide (R00103, EC 3.6.1.22). Catalysed by NAD+ diphosphatase: nudC.
Nicotinamide D-ribonucleotide <=> NAD+. ATP + Nicotinamide D-ribonucleotide <=> Diphosphate + NAD+ (R00137, EC 2.7.7.18). Catalysed by nicotinate-nucleotide adenylyltransferase: nadD.
Nicotinamide D-ribonucleotide <=> Nicotinate D-ribonucleotide. Nicotinamide D-ribonucleotide + H2O <=> Nicotinate D-ribonucleotide + Ammonia (R02322, EC 3.5.1.42). Catalysed by nicotinamide-nucleotide amidase: AMED_6282.
L-Rhamnose <=> L-Rhamnulose (R02437, EC 5.3.1.14). Catalysed by L-rhamnose isomerase / sugar isomerase: rhaA (AMED_4544).
L-Rhamnulose <=> L-Rhamnulose 1-phosphate. ATP + L-Rhamnulose <=> ADP + L-Rhamnulose 1-phosphate (R03014, EC 2.7.1.5). Catalysed by rhamnulokinase: rhaB.
Deoxycytidine <=> Deoxyuridine. Deoxycytidine + H2O <=> Deoxyuridine + Ammonia (R02485, EC 3.5.4.5). Catalysed by cytidine deaminase: cdd.
Deoxyuridine <=> dUMP. ATP + Deoxyuridine <=> ADP + dUMP (R02099, EC 2.7.1.21). Catalysed by thymidine kinase: tdk.
Deoxyuridine <=> dUMP. dUMP + H2O <=> Deoxyuridine + Orthophosphate (R02102, EC 3.1.3.5). Catalysed by 5'-nucleotidase: AMED_9190; 5'-nucleotidase: nagD; 5'/3'-nucleotidase: surE.
Deoxyuridine <=> Uracil. Deoxyuridine + Orthophosphate <=> Uracil + 2-Deoxy-D-ribose 1-phosphate (R02484, EC 2.4.2.4, 2.4.2.1). Catalysed by thymidine phosphorylase: deoA; purine-nucleoside phosphorylase: punA.
beta-D-Fructose 6-phosphate <=> alpha-D-Glucose 6-phosphate. alpha-D-Glucose 6-phosphate <=> beta-D-Fructose 6-phosphate (R02740, EC 5.3.1.9). Catalysed by glucose-6-phosphate isomerase: pgi.
2-Deoxy-D-ribose 5-phosphate <=> D-Glyceraldehyde 3-phosphate. 2-Deoxy-D-ribose 5-phosphate <=> D-Glyceraldehyde 3-phosphate + Acetaldehyde (R01066, EC 4.1.2.4). Catalysed by deoxyribose-phosphate aldolase: deoC (AMED_0882).

This pathway is Metabolic pathways - Amycolatopsis mediterranei U32.
KEGG pathway amd01100
